GCA_900200035.1 (dienerlab/2026_strain_course): resorcinol degradation
Organism: an organism or community that the file does not name
3 reactions and 13 genes.

reaction | equation | compartment | EC | gene rule | PMID
3-oxoadipate:NAD+ oxidoreductase | H+ + NADH + Maleylacetate → NAD + 3-Oxoadipate | cytosol | 1.3.1.32 | FZTC01000010_1_132 or FZTC01000010_1_88 or FZTC01000012_1_65 or FZTC01000014_1_61 or FZTC01000014_1_76 or FZTC01000015_1_42 or FZTC01000015_1_516 or FZTC01000017_1_115 or FZTC01000019_1_121 or FZTC01000019_1_164 or FZTC01000019_1_171 or FZTC01000019_1_464 or FZTC01000019_1_53 | -
3-oxoadipate:NADP+ oxidoreductase | H+ + NADPH + Maleylacetate → NADP + 3-Oxoadipate | cytosol | 1.3.1.32 | FZTC01000010_1_132 or FZTC01000010_1_88 or FZTC01000012_1_65 or FZTC01000014_1_61 or FZTC01000014_1_76 or FZTC01000015_1_42 or FZTC01000015_1_516 or FZTC01000017_1_115 or FZTC01000019_1_121 or FZTC01000019_1_164 or FZTC01000019_1_171 or FZTC01000019_1_464 or FZTC01000019_1_53 | -
maleylacetate reductase | H+ + NADH + 5-Methylmaleylacetate → NAD + 2-Methyl-3-oxoadipate | cytosol | 1.3.1.32 | FZTC01000010_1_132 or FZTC01000010_1_88 or FZTC01000012_1_65 or FZTC01000014_1_61 or FZTC01000014_1_76 or FZTC01000015_1_42 or FZTC01000015_1_516 or FZTC01000017_1_115 or FZTC01000019_1_121 or FZTC01000019_1_164 or FZTC01000019_1_171 or FZTC01000019_1_464 or FZTC01000019_1_53 | -